Organism: Saccharomyces cerevisiae S288C
Source: YMDB

Reactions of these enzymes among the pathway's metabolites:
1. PA(14:0/15:1(11Z)) + Hydrogen Ion + Cytidine triphosphate => Pyrophosphate + CDP-DG(14:0/15:1(11Z)); enzyme: Phosphatidate cytidylyltransferase (CDS1), Phosphatidate cytidylyltransferase, mitochondrial (TAM41)
2. CDP-DG(14:0/15:1(11Z)) + Glycerol 3-phosphate => PGP(16:0/16:0) + Hydrogen Ion + Cytidine monophosphate; enzyme: CDP-diacylglycerol--glycerol-3-phosphate 3-phosphatidyltransferase (PGS1)
3. PGP(16:0/16:0) + water => phosphate + PG(16:0/16:0); enzyme: Phosphatidylglycerophosphatase GEP4, mitochondrial (GEP4)
4. PG(16:0/16:0) + CDP-DG(16:0/25:1(9Z)) => Cytidine monophosphate + Hydrogen Ion + CL(14:0/15:1(11Z)/16:0/25:1(9Z)); enzyme: Cardiolipin synthase (CRD1)
5. CL(14:0/15:1(11Z)/16:0/25:1(9Z)) => 1-MLCL(0:0/16:0/16:0/16:0); enzyme: Cld1p (N1P9W4)
6. 2-MLCL(16:0/16:0/16:0/0:0) => CL(14:0/15:1(11Z)/16:0/25:1(9Z)); enzyme: Taz1p (N1NWI7)

Proteins:
Probable 1-acyl-sn-glycerol-3-phosphate acyltransferase (SLC1, YDL052C, P33333); Glycerol-3-phosphate O-acyltransferase 1 (GPT1, YBL011W, P32784); Glycerol-3-phosphate O-acyltransferase 2 (GPT2, YKR067W, P36148); Lysophospholipid acyltransferase (ALE1, YOR175C, Q08548); CDP-diacylglycerol--glycerol-3-phosphate 3-phosphatidyltransferase (PGS1, YCL004W, P25578); Phosphatidate cytidylyltransferase (CDS1, YBR029C, P38221); Cardiolipin synthase (CRD1, YDL142C, Q07560); Lipase 5 (TGL5, YOR081C, Q12043); Lipase 4 (TGL4, YKR089C, P36165); Phosphatidylglycerophosphatase GEP4, mitochondrial (GEP4, YHR100C, P38812); Taz1p (N1NWI7); Cld1p (N1P9W4); Mitochondrial distribution and morphology protein 35 (MDM35, YKL053C-A, O60200); Mitochondrial distribution and morphology protein 10 (MDM10, YAL010C, P18409); Maintenance of mitochondrial morphology protein 1 (MMM1, YLL006W, P41800); Mitochondrial distribution and morphology protein 34 (MDM34, YGL219C, P53083); Phosphatidate cytidylyltransferase, mitochondrial (TAM41, YGR046W, P53230); Protein UPS1, mitochondrial (UPS1, YLR193C, Q05776); Lysophosphatidic acid:oleoyl-CoA acyltransferase 1 (LOA1, YPR139C, Q06508); Mitochondrial distribution and morphology protein 12 (MDM12, YOL009C, Q92328)

Metabolites:
Coenzyme A; Glycerol 3-phosphate; Pyrophosphate; LPA(16:0/0:0); Cytidine triphosphate; Palmityl-CoA; Dihydroxyacetone phosphate; Cytidine monophosphate; NADPH; NADP; hexadec-2-enoyl-CoA; palmitoyl-CoA; hydron; water; phosphate; PA(16:0/16:1(9Z)); CL(14:0/15:1(11Z)/16:0/25:1(9Z)); 1-MLCL(0:0/16:0/16:0/16:0); 2-MLCL(16:0/16:0/16:0/0:0); CDP-DG(14:0/15:1(11Z)); CDP-DG(16:0/25:1(9Z)); PA(14:0/15:1(11Z)); PGP(16:0/16:0); PG(16:0/16:0); Glycerone phosphate

Pathway: Cardiolipin Biosynthesis CL(14:0/15:1(11Z)/16:0/25:1(9Z)) (PW008827)